Aromatic Compound degradation in an organism or community that the file does not name
Subsystem of C3M06 (sirno/niche_expansion_data), a genome-scale metabolic model of an organism or community that the file does not name. It holds 6 reactions and 3 genes.
The model file names no subsystems; reactions are grouped by the subsystem or pathway that their identifiers have in BiGG, VMH, KEGG or MetaCyc, so a group may be only a fragment of its pathway.

- CoA + 4 H+ + O-Succinylbenzoyl-CoA <=> Succinyl-CoA + Benzoyl-CoA in the cytosol. Benzoylsuccinyl-CoA thiolase, no gene assigned.
- 4-Hydroxybenzoate + Succinyl-CoA <=> Succinate + 4 hydroxybenoyl CoA in the cytosol. Succinyl:4-hydroxybenzoate CoA transferase, no gene assigned.
- 6 H+ + 4 hydroxybenoyl CoA + Ferredoxin (reduced form 4:2) => H2O + Benzoyl-CoA + Ferredoxin (oxidized form 4:2) in the cytosol. 4-hydroxybenzoylCoA reducatse, encoded by SEED_fig_6666666_289278_peg_2672 and SEED_fig_6666666_289278_peg_3355 and SEED_fig_6666666_289278_peg_763.
- NAD+ + Benzyl alcohol <=> H+ + NADH + Benzaldehyde in the cytosol. Benzyl alcohol dehydrogenase (EC 1.1.1.90), no gene assigned.
- H2O + NAD+ + Benzaldehyde => 2 H+ + NADH + Benzoate in the cytosol. Benzaldehyde dehydrogenase (EC 1.2.1.29), no gene assigned.
- H2O + P-Cresol + 2 Periplasmic cytochromes c type oxidized => 2 H+ + 4-Hydroxy-benzyl alcohol + 2 Periplasmic cytochromes c type - reduced in the periplasm. P-cresol methylhydroxylase (membrane bound, enzyme), no gene assigned.

Genes: SEED_fig_6666666_289278_peg_2672, SEED_fig_6666666_289278_peg_3355, SEED_fig_6666666_289278_peg_763